One subsystem of Path2Models BMID000000142222, a genome-scale metabolic model of Solitalea canadensis (strain ATCC 29591 / DSM 3403 / NBRC 15130 / NCIMB 12057 / USAM 9D): 12 reactions and 9 genes.
The model assigns no subsystems; reactions are grouped by the KEGG pathway of their KEGG reaction, so a group may be only a fragment of its pathway. Arrows are two-way because the pipeline did not curate directions.

- H(+) + NADH(2-) + acetoacetyl-CoA(4-) <-> (S)-3-hydroxybutanoyl-CoA(4-) + NAD(+) in the intracellular. (S)-3-Hydroxybutanoyl-CoA:NAD+ oxidoreductase (EC 1.1.1.157, 1.1.1.211, 1.1.1.35), encoded by Solca_3143 or Solca_1376.
- H2O + crotonoyl-CoA(4-) <-> (S)-3-hydroxybutanoyl-CoA(4-) in the intracellular. (S)-3-Hydroxybutanoyl-CoA hydro-lyase (EC 4.2.1.-, 4.2.1.116, 4.2.1.17, 4.2.1.55), encoded by Solca_4179.
- H(+) + NADH(2-) + 3-oxohexanoyl-CoA <-> (S)-3-hydroxyhexanoyl-CoA + NAD(+) in the intracellular. (S)-hydroxyhexanoyl-CoA:NAD+ oxidoreductase (EC 1.1.1.211, 1.1.1.35), encoded by Solca_3143.
- H(+) + NADH(2-) + 3-oxooctanoyl-CoA <-> (S)-3-hydroxyoctanoyl-CoA + NAD(+) in the intracellular. (S)-hydroxyoctanoyl-CoA:NAD+ oxidoreductase (EC 1.1.1.211, 1.1.1.35), encoded by Solca_3143.
- H(+) + NADH(2-) + 3-oxodecanoyl-CoA <-> (S)-3-hydroxydecanoyl-CoA + NAD(+) in the intracellular. (S)-hydroxydecanoyl-CoA:NAD+ oxidoreductase (EC 1.1.1.211, 1.1.1.35), encoded by Solca_3143.
- H(+) + NADH(2-) + 3-oxolauroyl-CoA <-> (S)-3-hydroxylauroyl-CoA + NAD(+) in the intracellular. (S)-3-hydroxydodecanoyl-CoA:NAD+ oxidoreductase (EC 1.1.1.211, 1.1.1.35), encoded by Solca_3143.
- H(+) + NADH(2-) + 3-oxotetradecanoyl-CoA <-> (S)-3-hydroxytetradecanoyl-CoA + NAD(+) in the intracellular. (S)-3-Hydroxytetradecanoyl-CoA:NAD+ oxidoreductase (EC 1.1.1.211, 1.1.1.35), encoded by Solca_3143.
- H(+) + NADH(2-) + 3-oxopalmitoyl-CoA(4-) <-> NAD(+) + (S)-3-hydroxypalmitoyl-CoA in the intracellular. (S)-3-Hydroxyhexadecanoyl-CoA:NAD+ oxidoreductase (EC 1.1.1.211, 1.1.1.35), encoded by Solca_3143.
- CoA + 3-oxohexanoyl-CoA <-> acetyl-CoA(4-) + butanoyl-CoA in the intracellular. butanoyl-CoA:acetyl-CoA C-butanoyltransferase (EC 2.3.1.155, 2.3.1.16, 2.3.1.9), encoded by Solca_1451.
- CoA + acetoacetyl-CoA(4-) <-> 2 acetyl-CoA(4-) in the intracellular. Acetyl-CoA:acetyl-CoA C-acetyltransferase (EC 2.3.1.16, 2.3.1.9), encoded by Solca_1451.
- H(+) + CO(2) + crotonoyl-CoA(4-) + FADH2 <-> 2 H(+) + glutaryl-CoA(5-) + FAD in the intracellular. Glutaryl-CoA:(acceptor) 2,3-oxidoreductase (decarboxylating) (EC 1.3.8.6, 1.3.99.7), encoded by Solca_1750.
- diphosphate(3-) + AMP + palmitoyl-CoA <-> palmitate + CoA + ATP in the intracellular. Palmitate:CoA ligase (AMP-forming) (EC 6.2.1.12, 6.2.1.3), encoded by Solca_0777 or Solca_3146 or Solca_3147 or Solca_3525.

Subsystem: Fatty acid degradation